A KEGG organism pathway
Organism: Sporosarcina sp. ANT_H38 (Prokaryotes > Bacteria > Bacilli > Sporosarcina)
Derived from the reference map by orthology, which does not show that the pathway is active here.
Only part of this genome's gene assignments is listed here.

Reaction sequence 1 (genes listed for only part of it):
1) D-Glucose 1-phosphate => dTDP-glucose. dTTP + D-Glucose 1-phosphate <=> Diphosphate + dTDP-glucose (R02328, EC 2.7.7.24). Catalysed by glucose-1-phosphate thymidylyltransferase: rfbA (GGGNBK_04505), rfbA (GGGNBK_19245).
2) dTDP-glucose => dTDP-4-oxo-6-deoxy-D-glucose. dTDP-glucose <=> dTDP-4-oxo-6-deoxy-D-glucose + H2O (R06513, EC 4.2.1.46). Catalysed by dTDP-glucose 4,6-dehydratase: rfbB (GGGNBK_04510), rfbB (GGGNBK_19240).
3) dTDP-4-oxo-6-deoxy-D-glucose => dTDP-4-dehydro-beta-L-rhamnose. Reaction R06514.
4) dTDP-4-dehydro-beta-L-rhamnose => dTDP-L-rhamnose. Reaction R02777.

Name of this pathway: Polyketide sugar unit biosynthesis - Sporosarcina sp. ANT_H38
KEGG pathway spoh00523
Class: Metabolism > Metabolism of terpenoids and polyketides
